A KEGG organism pathway
Organism: Curtobacterium sp. SGAir0471 (Prokaryotes > Bacteria > Actinomycetota > Curtobacterium)
Genes are placed on KEGG's reference pathway by orthology. The organism may not use every step.

Reactions
Propanoyl-CoA => (S)-Methylmalonyl-CoA. ATP + Propanoyl-CoA + HCO3- <=> ADP + Orthophosphate + (S)-Methylmalonyl-CoA (R01859, EC 6.4.1.3). Catalysed by acetyl-CoA/propionyl-CoA/long-chain acyl-CoA carboxylase, biotin carboxylase, biotin carboxyl carrier protein: C1N91_10615; propionyl-CoA/long-chain acyl-CoA carboxylase carboxyl transferase subunit: C1N91_10580.
2-Phosphoglycolate => Glycolate. 2-Phosphoglycolate + H2O <=> Glycolate + Orthophosphate (R01334, EC 3.1.3.18). Catalysed by phosphoglycolate phosphatase: C1N91_00305.
Hydrogen peroxide => Oxygen. 2 Hydrogen peroxide <=> Oxygen + 2 H2O (R00009, EC 1.11.1.6). Catalysed by catalase: C1N91_02630.
Glyoxylate + L-Glutamate => 2-Oxoglutarate + Glycine. Glycine + 2-Oxoglutarate <=> Glyoxylate + L-Glutamate (R00372, EC 2.6.1.-). Catalysed by 2-aminoadipate transaminase: C1N91_16420.
Glyoxylate => Glycine. L-Alanine + Glyoxylate <=> Pyruvate + Glycine (R00369, EC 2.6.1.-). Catalysed by 2-aminoadipate transaminase: C1N91_16420.
Glycine => L-Serine. 5,10-Methylenetetrahydrofolate + Glycine + H2O <=> Tetrahydrofolate + L-Serine (R00945, EC 2.1.2.1). Catalysed by glycine hydroxymethyltransferase: C1N91_14725.
Glycine => Ammonia. Glycine + Tetrahydrofolate + NAD+ <=> 5,10-Methylenetetrahydrofolate + Ammonia + CO2 + NADH + H+ (R01221, EC 1.4.1.27). Catalysed by glycine cleavage system P protein (glycine dehydrogenase): gcvP (C1N91_03980); dihydrolipoyl dehydrogenase: lpdA (C1N91_07055); glycine cleavage system T protein (aminomethyltransferase): gcvT (C1N91_03970); glycine cleavage system H protein: gcvH (C1N91_03975).
Acetyl-CoA + Oxaloacetate <=> Citrate. Citrate + CoA <=> Acetyl-CoA + H2O + Oxaloacetate (R00351, EC 2.3.3.1). Catalysed by citrate synthase: C1N91_04075.
Citrate <=> cis-Aconitate. Citrate <=> cis-Aconitate + H2O (R01325, EC 4.2.1.3). Catalysed by aconitate hydratase A / 2-methylisocitrate dehydratase: acnA (C1N91_07140).
cis-Aconitate <=> Isocitrate. Isocitrate <=> cis-Aconitate + H2O (R01900, EC 4.2.1.3). Catalysed by aconitate hydratase A / 2-methylisocitrate dehydratase: acnA.
2-Oxoglutarate + Glyoxylate => 2-Hydroxy-3-oxoadipate. 2-Hydroxy-3-oxoadipate + CO2 <=> 2-Oxoglutarate + Glyoxylate (R00474, EC 2.2.1.5). Catalysed by multifunctional 2-oxoglutarate metabolism enzyme: kgd (C1N91_09610).
L-Glutamate => L-Glutamine. ATP + L-Glutamate + Ammonia <=> ADP + Orthophosphate + L-Glutamine (R00253, EC 6.3.1.2). Catalysed by glutamine synthetase: glnA (C1N91_07005), glnA (C1N91_07030).
D-Glycerate => 2-Phospho-D-glycerate. D-Glycerate + ATP <=> 2-Phospho-D-glycerate + ADP (R08572, EC 2.7.1.165). Catalysed by glycerate 2-kinase: C1N91_01715.
Acetate => Acetyl-CoA. ATP + Acetate + CoA <=> AMP + Diphosphate + Acetyl-CoA (R00235, EC 6.2.1.1). Catalysed by acetyl-CoA synthetase: C1N91_06775, acs (C1N91_10880).
4-Hydroxy-2-oxoglutarate <=> Pyruvate + Glyoxylate (R00470, EC 4.1.3.42). Catalysed by 2-dehydro-3-deoxyphosphogluconate aldolase / (4S)-4-hydroxy-2-oxoglutarate aldolase: C1N91_11665.
N-Formylderivatives => Formate. 10-Formyltetrahydrofolate + H2O <=> Formate + Tetrahydrofolate (R00944, EC 3.5.1.10). Catalysed by formyltetrahydrofolate deformylase: purU (C1N91_14760).

Name of this pathway: Glyoxylate and dicarboxylate metabolism - Curtobacterium sp. SGAir0471
KEGG pathway cug00630
Class: Metabolism > Carbohydrate metabolism

Modules complete in this genome
Glycine cleavage system (M00621)
